Folate biosynthesis in Limosilactobacillus reuteri
Subsystem of Lactobacillus reuteri strain 107k (Tjmoutinho/Lactobacillus), a genome-scale metabolic model of Limosilactobacillus reuteri. It holds 10 reactions and 7 genes.
The model file names no subsystems; reactions are grouped by the subsystem or pathway that their identifiers have in BiGG, VMH, KEGG or MetaCyc, so a group may be only a fragment of its pathway.

- Dihydroneopterin ⇌ Glycolaldehyde + 6-hydroxymethyl dihydropterin in the cytosol. 2-amino-4-hydroxy-6-(D-erythro-1,2,3-trihydroxypropyl)-7,8-dihydropteridine glycolaldehyde-lyase (EC 4.1.2.25), encoded by 1598_._330_._peg_._1036.
- ATP + 6-hydroxymethyl dihydropterin ⇌ AMP + H+ + 2-Amino-4-hydroxy-6-hydroxymethyl-7-8-dihydropteridinediphosphate in the cytosol. ATP:2-amino-4-hydroxy-6-hydroxymethyl-7,8-dihydropteridine 6'-pyrophosphotransferase (EC 2.7.6.3), encoded by 1598_._330_._peg_._1037.
- ABEE + 2-Amino-4-hydroxy-6-hydroxymethyl-7-8-dihydropteridinediphosphate → PPi + H+ + Dihydropteroate in the cytosol. 2-amino-4-hydroxy-6-hydroxymethyl-7,8-dihydropteridine-diphosphate:4-aminobenzoate 2-amino-4-hydroxydihydropteridine-6-methenyltransferase (EC 2.5.1.15), encoded by 1598_._330_._peg_._1041 or 1598_._330_._peg_._416.
- ABEE + 6-hydroxymethyl dihydropterin ⇌ H2O + Dihydropteroate in the cytosol. 2-amino-4-hydroxy-6-hydroxymethyl-7,8-dihydropteridine:4-aminobenzoate 2-amino-4-hydroxydihydropteridine-6-methenyltransferase (EC 2.5.1.15), encoded by 1598_._330_._peg_._1041 or 1598_._330_._peg_._416.
- ATP + L-Glutamate + Dihydropteroate → ADP + Phosphate + H+ + Dihydrofolate in the cytosol. 7,8-dihydropteroate:L-glutamate ligase (ADP-forming) (EC 6.3.2.12, 6.3.2.17), encoded by (1598_._330_._peg_._1039 or 1598_._330_._peg_._931) and (1598_._330_._peg_._1039 or 1598_._330_._peg_._931).
- H2O + GTP → Formamidopyrimidine nucleoside triphosphate in the cytosol. GTP 8,9-hydrolase (EC 3.5.4.16), encoded by 1598_._330_._peg_._1038.
- H2O + Formamidopyrimidine nucleoside triphosphate ⇌ Formate + H+ + 2,5-Diaminopyrimidine nucleoside triphosphate in the cytosol. formamidopyrimidine nucleoside triphosphate amidohydrolase (EC 3.5.4.16), encoded by 1598_._330_._peg_._1038.
- 2,5-Diaminopyrimidine nucleoside triphosphate ⇌ 2,5-Diamino-6-(5'-triphosphoryl-3',4'-trihydroxy-2'-oxopentyl)- amino-4-oxopyrimidine in the cytosol. 2,5-Diaminopyrimidine nucleoside triphosphate mutase (EC 3.5.4.16), encoded by 1598_._330_._peg_._1038.
- 2,5-Diamino-6-(5'-triphosphoryl-3',4'-trihydroxy-2'-oxopentyl)- amino-4-oxopyrimidine → H2O + 7,8-Dihydroneopterin 3'-triphosphate in the cytosol. 2-Amino-4-hydroxy-6-(erythro-1,2,3-trihydroxypropyl) dihydropteridine triphosphate hydrolase (EC 3.5.4.16), encoded by 1598_._330_._peg_._1038.
- ATP + L-Glutamate + Tetrahydrofolate → ADP + Phosphate + H+ + THF-L-glutamate in the cytosol. Tetrahydrofolate:L-glutamate gamma-ligase (ADP-forming) (EC 6.3.2.17), encoded by (1598_._330_._peg_._1039 or 1598_._330_._peg_._931) and (1598_._330_._peg_._1039 or 1598_._330_._peg_._931).